AGORA2 Staphylococcus epidermidis NIH08001: Pyrimidine synthesis
Organism: Staphylococcus epidermidis NIH08001
23 reactions and 15 genes.

1. Carbamoyl-Phosphate Synthase (Glutamine-Hydrolysing) (CBPS), EC 6.3.5.5
   2 ATP + L-glutamine + H2O + Bicarbonate -> 2 ADP + Carbamoyl phosphate + L-glutamate + 2 H+ + phosphate  (cytosol)
   Genes: 1155135.3.606_1.peg or 1155135.3.607_4.peg

2. aspartate carbamoyltransferase (ASPCT), EC 2.1.3.2
   L-aspartate + Carbamoyl phosphate -> N-Carbamoyl-L-aspartate + H+ + phosphate  (cytosol)
   Genes: 1155135.3.609_5.peg

3. Dihydroorotase (DHORTS), EC 3.5.2.3
   (S)-dihydroorotate + H2O <-> N-Carbamoyl-L-aspartate + H+  (cytosol)
   Genes: 1155135.3.608_6.peg

4. CTP Synthase (Glutamine) (CTPS2), EC 6.3.4.2
   ATP + L-glutamine + H2O + UTP -> ADP + CTP + L-glutamate + 2 H+ + phosphate  (cytosol)
   Genes: 1155135.3.2218_19.peg

5. dihydoorotic acid dehydrogenase (quinone8) (DHORD2), EC 1.3.5.2
   (S)-dihydroorotate + Ubiquinone-8 -> Orotate + Ubiquinol-8  (cytosol)
   Genes: 1155135.3.1715_7.peg

6. Orotidine-5-phosphate pyrophosphate phosphoribosyltransferase (OROTPT), EC 2.4.2.10
   Orotate + 5-Phospho-alpha-D-ribose 1-diphosphate -> Orotidine 5-phosphate + Diphosphate  (cytosol)
   Genes: 1155135.3.604_13.peg

7. Orotidine-5-Phosphate Decarboxylase (OMPDC), EC 4.1.1.23
   H+ + Orotidine 5-phosphate -> CO2 + UMP  (cytosol)
   Genes: 1155135.3.605_14.peg

8. dihydroorotic acid (menaquinone-8) (DHORD5), EC 1.3.5.2
   (S)-dihydroorotate + Menaquinone 8 -> Menaquinol 8 + Orotate  (cytosol)
   Genes: 1155135.3.1715_7.peg

9. Uridine Kinase (ATP:Uridine) (URIK1), EC 2.7.1.213, 2.7.1.48
   ATP + Uridine -> ADP + H+ + UMP  (cytosol)
   Genes: HMPREF1390_RS10700 or udk [WP_001830824.1]

10. cytidine kinase (dCTP:Cytidine) (URIK10), EC 2.7.1.48
   Cytidine + dCTP -> CMP + dCDP + H+  (cytosol)
   Genes: HMPREF1390_RS10700

11. cytidine kinase (dUTP:Cytidine) (URIK11), EC 2.7.1.48
   Cytidine + dUTP -> CMP + dUDP + H+  (cytosol)
   Genes: HMPREF1390_RS10700

12. cytidine kinase (dATP:Cytidine) (URIK12), EC 2.7.1.48
   Cytidine + dATP -> CMP + dADP + H+  (cytosol)
   Genes: HMPREF1390_RS10700

13. cytidine kinase (dGTP:Cytidine) (URIK13), EC 2.7.1.48
   Cytidine + dGTP -> CMP + dGDP + H+  (cytosol)
   Genes: HMPREF1390_RS10700

14. cytidine kinase (dTTP:Cytidine) (URIK14), EC 2.7.1.48
   Cytidine + dTTP -> CMP + dTDP + H+  (cytosol)
   Genes: HMPREF1390_RS10700

15. uridine kinase (GTP:Uridine) (URIK2), EC 2.7.1.48
   GTP + Uridine -> GDP + H+ + UMP  (cytosol)
   Genes: HMPREF1390_RS10700 or udk [WP_001830824.1]

16. uridine kinase (ITP:Uridine) (URIK3), EC 2.7.1.48
   ITP(3-) + Uridine -> H+ + IDP(3-) + UMP  (cytosol)
   Genes: HMPREF1390_RS10700 or udk [WP_001830824.1]

17. uridine kinase (UTP:Uridine) (URIK4), EC 2.7.1.48
   Uridine + UTP -> H+ + UDP + UMP  (cytosol)
   Genes: HMPREF1390_RS10700

18. uridine kinase (dCTP:Uridine) (URIK5), EC 2.7.1.48
   dCTP + Uridine -> dCDP + H+ + UMP  (cytosol)
   Genes: HMPREF1390_RS10700

19. uridine kinase (dUTP:Uridine) (URIK6), EC 2.7.1.48
   dUTP + Uridine -> dUDP + H+ + UMP  (cytosol)
   Genes: HMPREF1390_RS10700

20. uridine kinase (dATP:Uridine) (URIK7), EC 2.7.1.48
   dATP + Uridine -> dADP + H+ + UMP  (cytosol)
   Genes: HMPREF1390_RS10700

21. uridine kinase (dGTP:Uridine) (URIK8), EC 2.7.1.48
   dGTP + Uridine -> dGDP + H+ + UMP  (cytosol)
   Genes: HMPREF1390_RS10700

22. uridine kinase (dTTP:Uridine) (URIK9), EC 2.7.1.48
   dTTP + Uridine -> dTDP + H+ + UMP  (cytosol)
   Genes: HMPREF1390_RS10700

23. yUMP synthetase (YUMPS), EC 4.2.1.70
   alpha-D-Ribose 5-phosphate + uracil <-> H2O + Pseudouridine 5-phosphate  (cytosol)
   Genes: (HMPREF1390_RS09085 and HMPREF1390_RS01900) or (HMPREF1390_RS11335 and unknown genes and HMPREF1390_RS08725 and unknown gene and HMPREF1390_RS10130)